Alanine and aspartate metabolism in Helicobacter pylori HP250AFii
Subsystem of AGORA2 Helicobacter pylori HP250AFii, a genome-scale metabolic model of Helicobacter pylori HP250AFii, version 2.01. It holds 9 reactions and 9 genes.
Reactions are grouped by the subsystem they have in other AGORA2 strains.

1. L-alanine dehydrogenase, EC 1.4.1.1
   L-alanine + Water + Nicotinamide adenine dinucleotide => proton + Nicotinamide adenine dinucleotide - reduced + Ammonium + Pyruvate  (cytoplasm)
   Genes: 1159066.3.677.peg

2. Alanine Racemase, EC 5.1.1.1
   L-alanine <=> D-alanine  (cytoplasm)
   Genes: 1159066.3.162.peg

3. D-alanine--D-alanine ligase (EC 6.3.2.4)
   2 D-alanine + ATP => ADP + D-Alanyl-D-alanine + proton + hydrogenphosphate  (cytoplasm)

4. D-Amino acid dehydrogenase, EC 1.4.99.1
   D-alanine + Flavin adenine dinucleotide oxidized + Water => Flavin adenine dinucleotide reduced + Ammonium + Pyruvate  (cytoplasm)
   Genes: HMPREF1438_RS05005

5. Argininosuccinate Lyase, EC 4.3.2.1
   N(omega)-(L-Arginino)succinate <=> L-arginine + Fumarate  (cytoplasm)
   Genes: 1159066.3.89_25.peg

6. L Aspartate ammonia ligase ADP forming, irreversible
   L-aspartate + ATP + Ammonium => ADP + L-asparagine + proton + hydrogenphosphate  (cytoplasm)
   Genes: WP_001949875.1

7. L-Asparagine Amidohydrolase / Cyanoamino Acid Metabolism / Nitrogen Metabolism Ec:3.5.1.1 Ec:3.5.1.38
   L-asparagine + Water => L-aspartate + Ammonium  (cytoplasm)
   Genes: 1159066.3.482_15.peg

8. L-aspartase, EC 4.3.1.1
   L-aspartate => Fumarate + Ammonium  (cytoplasm)
   Genes: WP_001217501.1 or HMPREF1438_RS03050

9. Aspartate Transaminase, EC 2.6.1.1
   2-Oxoglutarate + L-aspartate <=> L-glutamate + Oxaloacetate  (cytoplasm)
   Genes: 1159066.3.1561.peg